# Cardiolipin Biosynthesis CL(i-13:0/19:0/a-21:0/24:0) (SMP0710508)

Organism: Rattus norvegicus
Category: Metabolite Pathway / Metabolic
Propagated by homology from SMP0245598

## Summary
Cardiolipin (CL) is an important component of the inner mitochondrial membrane where it constitutes about 20% of the total lipid composition. It is essential for the optimal function of numerous enzymes that are involved in mitochondrial energy metabolism (Wikipedia). Cardiolipin biosynthesis occurs mainly in the mitochondria, but there also exists an alternative synthesis route for CDP-diacylglycerol that takes place in the endoplasmic reticulum. This second route may supplement this pathway. All membrane-localized enzymes are coloured dark green in the image. First, dihydroxyacetone phosphate (or glycerone phosphate) from glycolysis is used by the cytosolic enzyme glycerol-3-phosphate dehydrogenase [NAD(+)] to synthesize sn-glycerol 3-phosphate. Second, the mitochondrial outer membrane enzyme glycerol-3-phosphate acyltransferase esterifies an acyl-group to the sn-1 position of sn-glycerol 3-phosphate to form 1-acyl-sn-glycerol 3-phosphate (lysophosphatidic acid or LPA). Third, the enzyme 1-acyl-sn-glycerol-3-phosphate acyltransferase converts LPA into phosphatidic acid (PA or 1,2-diacyl-sn-glycerol 3-phosphate) by esterifying an acyl-group to the sn-2 position of the glycerol backbone. PA is then transferred to the inner mitochondrial membrane to continue cardiolipin synthesis. Fourth, magnesium-dependent phosphatidate cytidylyltransferase catalyzes the conversion of PA into CDP-diacylglycerol. Fifth, CDP-diacylglycerol--glycerol-3-phosphate 3-phosphatidyltransferase synthesizes phosphatidylglycerophosphate (PGP). Sixth, phosphatidylglycerophosphatase and protein-tyrosine phosphatase dephosphorylates PGP to form phosphatidylglycerol (PG). Last, cardiolipin synthase catalyzes the synthesis of cardiolipin by transferring a phosphatidyl group from a second CDP-diacylglycerol to PG. It requires a divalent metal cation cofactor.

## References
PMID 15057822, PMID 22673903, PMID 15489334, PMID 15632090